A KEGG organism pathway
Organism: Serratia sp. B1 (Prokaryotes > Bacteria > Enterobacteria > Serratia)
The steps and any description are KEGG's general ones. This genome's genes are matched to them by orthology.
Only part of this genome's gene assignments is listed here.

Reaction sequence 1 (genes listed for only part of it):
1. Acetyl-CoA + Oxaloacetate <=> Citrate. Citrate + CoA <=> Acetyl-CoA + H2O + Oxaloacetate (R00351, EC 2.3.3.5). Catalysed by 2-methylcitrate synthase: prpC (QEP77_15255).
2. Citrate <=> cis-Aconitate. Reaction R01325.
3. cis-Aconitate <=> Isocitrate. Reaction R01900.
4. Isocitrate => Glyoxylate. Isocitrate <=> Succinate + Glyoxylate (R00479, EC 4.1.3.1). Catalysed by isocitrate/methylisocitrate lyase: aceA (QEP77_25110).
5. Acetyl-CoA + Glyoxylate <=> (S)-Malate. (S)-Malate + CoA <=> Acetyl-CoA + H2O + Glyoxylate (R00472, EC 2.3.3.9). Catalysed by malate synthase: aceB (QEP77_25105).
6. (S)-Malate <=> Oxaloacetate. Reaction R00342.

Further reactions:
Hydrogen peroxide => Oxygen. 2 Hydrogen peroxide <=> Oxygen + 2 H2O (R00009, EC 1.11.1.6). Catalysed by catalase: katA (QEP77_05515).
Glycine => L-Serine. 5,10-Methylenetetrahydrofolate + Glycine + H2O <=> Tetrahydrofolate + L-Serine (R00945, EC 2.1.2.1). Catalysed by glycine hydroxymethyltransferase: glyA (QEP77_03715).
Hydroxypyruvate => D-Glycerate. D-Glycerate + NAD+ <=> Hydroxypyruvate + NADH + H+ (R01388, EC 1.1.1.81). Catalysed by glyoxylate/hydroxypyruvate/2-ketogluconate reductase: ghrB (QEP77_22850); glyoxylate/hydroxypyruvate reductase: ghrA (QEP77_12870).
Hydroxypyruvate => D-Glycerate. D-Glycerate + NADP+ <=> Hydroxypyruvate + NADPH + H+ (R01392, EC 1.1.1.79, 1.1.1.81). Catalysed by glyoxylate/hydroxypyruvate/2-ketogluconate reductase: ghrB; glyoxylate/hydroxypyruvate reductase: ghrA.
Glycine => Ammonia. Glycine + Tetrahydrofolate + NAD+ <=> 5,10-Methylenetetrahydrofolate + Ammonia + CO2 + NADH + H+ (R01221, EC 1.4.1.27). Catalysed by glycine cleavage system P protein (glycine dehydrogenase): gcvP (QEP77_02160); dihydrolipoyl dehydrogenase: lpdA (QEP77_01735); glycine cleavage system H protein: gcvH (QEP77_02155).
Formate <=> CO2. Formate + NAD+ <=> H+ + CO2 + NADH (R00519, EC 1.17.1.9). Catalysed by formate dehydrogenase major subunit: fdnG (QEP77_22720); formate dehydrogenase iron-sulfur subunit: fdxH (QEP77_22715); formate dehydrogenase subunit gamma: fdoI (QEP77_22710).
Glycolate <=> Glyoxylate. Glycolate + NADP+ <=> Glyoxylate + NADPH + H+ (R00465, EC 1.1.1.79). Catalysed by glyoxylate/hydroxypyruvate/2-ketogluconate reductase: ghrB; glyoxylate/hydroxypyruvate reductase: ghrA.
L-Glutamate => L-Glutamine. ATP + L-Glutamate + Ammonia <=> ADP + Orthophosphate + L-Glutamine (R00253, EC 6.3.1.2). Catalysed by glutamine synthetase: glnA (QEP77_23285).
Acetate => Acetyl-CoA. ATP + Acetate + CoA <=> AMP + Diphosphate + Acetyl-CoA (R00235, EC 6.2.1.1). Catalysed by acetyl-CoA synthetase: acs (QEP77_21635).
N-Formylderivatives => Formate. N-Formyl-L-glutamate + H2O <=> Formate + L-Glutamate (R00525, EC 3.5.1.68). Catalysed by N-formylglutamate deformylase: hutG (QEP77_12125).
N-Formylderivatives => Formate. 10-Formyltetrahydrofolate + H2O <=> Formate + Tetrahydrofolate (R00944, EC 3.5.1.10). Catalysed by formyltetrahydrofolate deformylase: purU (QEP77_09020).

This pathway is Glyoxylate and dicarboxylate metabolism - Serratia sp. B1.
KEGG pathway serb00630
Class: Metabolism > Carbohydrate metabolism
